AGORA2 Acinetobacter junii SH205: Benzoate degradation
Organism: Acinetobacter junii SH205
9 reactions and 10 genes.

1. 2-Oxo-2,5-dihydrofuran-5-acetate delta3-delat2-isomerase (25K5O2AI), EC 5.3.3.4
   Muconolactone <-> 5-Oxo-4,5-dihydrofuran-2-acetate  (cytosol)
   Genes: 575587.3.peg.845

2. 3-oxoadipate enol-lactone hydrolase (OXOAEL), EC 3.1.1.24
   5-Oxo-4,5-dihydrofuran-2-acetate + H2O -> 3-Oxoadipate + H+  (cytosol)
   Genes: 575587.3.peg.40 or 575587.3.peg.834

3. 4-oxalocrotonate tautomerase (2HMCOXT), EC 5.3.2.6
   2-Hydroxymuconate <-> 4-Oxalocrotonate  (cytosol)
   Genes: 575587.3.peg.1422

4. benzoate 1,2-dioxygenase (BZ12DOX), EC 1.14.12.10
   benzoate + H+ + NADH + O2 -> cis-1,2-dihydroxycyclohexa-3,5-diene-1-carboxylate + NAD+  (cytosol)
   Genes: 575587.3.peg.842 and 575587.3.peg.843

5. 1,2-dihydrodihydroxybenzoate dehydrogenase (BZDIOLDH), EC 1.3.1.25
   cis-1,2-dihydroxycyclohexa-3,5-diene-1-carboxylate + NAD+ -> Catechol + CO2 + H+ + NADH  (cytosol)
   Genes: 575587.3.peg.839

6. catechol 1,2-dioxygenase (CATDOX), EC 1.13.11.1
   Catechol + O2 -> cis,cis-Muconate + H+  (cytosol)
   Genes: 575587.3.peg.844

7. muconate cycloisomerase (MUCCYCI), EC 5.5.1.1
   cis,cis-Muconate + H+ <-> mucolactone  (cytosol)
   Genes: 575587.3.peg.846

8. Benzoate 1,2-dioxygenase, NADP (BZ12DOXy), EC 1.14.12.10
   benzoate + H+ + NADPH + O2 -> cis-1,2-dihydroxycyclohexa-3,5-diene-1-carboxylate + NADP+  (cytosol)
   Genes: 575587.3.peg.842 and 575587.3.peg.843

9. 4-carboxymuconolactone decarboxylase (CMLDC), EC 4.1.1.44
   2-Carboxy-2,5-dihydro-5-oxofuran-2-acetate + H+ -> 5-Oxo-4,5-dihydrofuran-2-acetate + CO2  (cytosol)
   Genes: 575587.3.peg.2587